metaCycRxns (SysBioChalmers/RAVEN): L-methionine biosynthesis I
Organism: an organism or community that the file does not name
7 reactions.

reaction | equation | compartment | EC | gene rule | PMID
HOMSUCTRAN-RXN: Succinyl-CoA:L-homoserine O-succinyltransferase | L-Homoserine + Succinyl-CoA → CoA + O-Succinyl-L-homoserine | several | 2.3.1.46 | - | -
O-SUCCHOMOSERLYASE-RXN: 4-O-succinyl-L-homoserine:L-cysteine S-(3-amino-3-carboxypropyl)transferase | L-Cysteine + O-Succinyl-L-homoserine ⇌ (2R)-2-azaniumyl-4-{[(2R)-2-azaniumyl-2-carboxylatoethyl]sulfanyl}butanoate + H+ + Succinate | several | 2.5.1.48 | - | -
RXN-15131 | (2R)-2-azaniumyl-4-{[(2R)-2-azaniumyl-2-carboxylatoethyl]sulfanyl}butanoate → Dehydroalanine + Homocysteine | several | - | - | -
RXN-15124 | Dehydroalanine → 2-iminiopropanoate | several | - | - | -
RXN-15127 | 2-iminiopropanoate + H2O → NH3 + Pyruvate | several | 3.5.99.10 | - | -
HOMOCYSMETB12-RXN: 5-Methyltetrahydrofolate:L-homocysteine S-methyltransferase | 5-METHYL-THF-GLU-N + Homocysteine → L-Methionine + H4PteGlun | several | 2.1.1.13 | - | -
HOMOCYSMET-RXN: 5-methyltetrahydropteroyltri-L-glutamate:L-homocysteine S-methyltransferase | 5-Methyltetrahydropteroyltri-L-glutamate + Homocysteine ⇌ H4PteGlu3 + L-Methionine | several | 2.1.1.14 | - | -